One subsystem of AGORA 1.03 Bacteroides sp. 2_2_4, a genome-scale metabolic model of Bacteroides sp. 2_2_4: 10 reactions and 8 genes.

- Glyceraldehyde 3-phosphate + H+ + pyruvate → CO2 + 1-deoxy-D-xylulose 5-phosphate in the cytosol. 1-deoxy-D-xylulose 5-phosphate synthase (EC 2.2.1.7), encoded by 469590.5.peg.457 or 469590.5.peg.5234.
- 1-deoxy-D-xylulose 5-phosphate + H+ + NADPH ⇌ 2-C-methyl-D-erythritol 4-phosphate + NADP+ in the cytosol. 1-deoxy-D-xylulose reductoisomerase, reversible, encoded by 469590.5.peg.3324.
- 2-C-methyl-D-erythritol 4-phosphate + CTP + H+ → 4-(cytidine 5-diphospho)-2-C-methyl-D-erythritol + Diphosphate in the cytosol. 2-C-methyl-D-erythritol 4-phosphate cytidylyltransferase (EC 2.7.7.60), encoded by 469590.5.peg.4027.
- 4-(cytidine 5-diphospho)-2-C-methyl-D-erythritol + ATP → 2-phospho-4-(cytidine 5-diphospho)-2-C-methyl-D-erythritol + ADP + H+ in the cytosol. 4-(cytidine 5-diphospho)-2-C-methyl-D-erythritol kinase (EC 2.7.1.148), encoded by 469590.5.peg.3883.
- 2-phospho-4-(cytidine 5-diphospho)-2-C-methyl-D-erythritol → 2-C-methyl-D-erythritol 2,4-cyclodiphosphate + CMP in the cytosol. 2-C-methyl-D-erythritol 2,4-cyclodiphosphate synthase (EC 4.6.1.12), encoded by 469590.5.peg.3992.
- 2-C-methyl-D-erythritol 2,4-cyclodiphosphate + NADH → 1-hydroxy-2-methyl-2-(E)-butenyl 4-diphosphate + H2O + NAD+ in the cytosol. 2C-methyl-D-erythritol 2,4 cyclodiphosphate dehydratase, encoded by 469590.5.peg.401.
- 1-hydroxy-2-methyl-2-(E)-butenyl 4-diphosphate + H+ + NADH → Dimethylallyl diphosphate + H2O + NAD+ in the cytosol. 1-hydroxy-2-methyl-2-(E)-butenyl 4-diphosphate reductase (dmpp) (EC 1.17.1.2), encoded by 469590.5.peg.3204.
- 1-hydroxy-2-methyl-2-(E)-butenyl 4-diphosphate + H+ + NADPH ⇌ Dimethylallyl diphosphate + H2O + NADP+ in the cytosol. 4-hydroxy-3-methylbut-2-enyl diphosphate reductase (NADP), reversible, encoded by 469590.5.peg.3204.
- 1-hydroxy-2-methyl-2-(E)-butenyl 4-diphosphate + H+ + NADH → H2O + Isopentenyl diphosphate + NAD+ in the cytosol. 1-hydroxy-2-methyl-2-(E)-butenyl 4-diphosphate reductase (ipdp) (EC 1.17.1.2), encoded by 469590.5.peg.3204.
- 1-hydroxy-2-methyl-2-(E)-butenyl 4-diphosphate + H+ + NADPH → H2O + Isopentenyl diphosphate + NADP+ in the cytosol. isopentenyl-diphosphateNAD(P)+ oxidoreductase, encoded by 469590.5.peg.3204.

Subsystem: Terpenoid backbone biosynthesis